De Novo Triacylglycerol Biosynthesis TG(i-21:0/a-21:0/10:0) (SMP0041172, PW042076)

Organism: Homo sapiens
Category: Metabolic

Description:
A triglyceride (TG, triacylglycerol, TAG, or triacylglyceride) is an ester derived from glycerol and three fatty acids. Triglycerides are the main constituents of body fat in humans and other animals, as well as vegetable fat. They are also present in the blood to enable the bidirectional transference of adipose fat and blood glucose from the liver, and are a major component of human skin oils. (Wikipedia) De novo biosynthesis of triglycerides is also known as the phosphatidic acid pathway, and it is mainly associated with the liver and adipose tissue. All membrane-localized enzymes are coloured dark green in the image. First, dihydroxyacetone phosphate (or glycerone phosphate) from glycolysis is used by the cytosolic enzyme glycerol-3-phosphate dehydrogenase [NAD(+)] to synthesize sn-glycerol 3-phosphate. Second, the mitochondrial outer membrane enzyme glycerol-3-phosphate acyltransferase esterifies an acyl-group to the sn-1 position of sn-glycerol 3-phosphate to form 1-acyl-sn-glycerol 3-phosphate (lysophosphatidic acid or LPA). The next three steps are localized to the endoplasmic reticulum membrane. The enzyme 1-acyl-sn-glycerol-3-phosphate acyltransferase converts LPA into phosphatidic acid (1,2-diacyl-sn-glycerol 3-phosphate) by esterifying an acyl-group to the sn-2 position of the glycerol backbone. Next, magnesium-dependent phosphatidate phosphatase catalyzes the conversion of phosphatidic acid into diacylglycerol. Last, the enzyme diacylglycerol O-acyltransferase synthesizes triacylglycerol from diacylglycerol and a fatty acyl-CoA.

Proteins:
Glycerol-3-phosphate acyltransferase 1, mitochondrial (GPAM, Q9HCL2); Glycerol-3-phosphate dehydrogenase [NAD(+)], cytoplasmic (GPD1, P21695); 1-acyl-sn-glycerol-3-phosphate acyltransferase alpha (AGPAT1, Q99943); Diacylglycerol O-acyltransferase 1 (DGAT1, O75907); Phosphatidate phosphatase LPIN1 (LPIN1, Q14693)

Metabolites:
Anteisoheneicosanoyl-CoA; Coenzyme A; DG(i-21:0/a-21:0/0:0); Decanoyl-CoA; Dihydroxyacetone phosphate; Glycerol 3-phosphate; Hydrogen Ion; Isoheneicosanoyl-CoA; LPA(i-21:0/0:0); NAD; NADH; PA(i-21:0/a-21:0); Phosphate; TG(i-21:0/a-21:0/10:0); Water

Steps:
1. NADH + Dihydroxyacetone phosphate + Hydrogen Ion => NAD + Glycerol 3-phosphate; enzyme: Glycerol-3-phosphate dehydrogenase [NAD(+)], cytoplasmic (GPD1)
2. Isoheneicosanoyl-CoA + Glycerol 3-phosphate => Coenzyme A + LPA(i-21:0/0:0); enzyme: Glycerol-3-phosphate acyltransferase 1, mitochondrial (GPAM)
3. Anteisoheneicosanoyl-CoA + LPA(i-21:0/0:0) => Coenzyme A + PA(i-21:0/a-21:0); enzyme: 1-acyl-sn-glycerol-3-phosphate acyltransferase alpha (AGPAT1)
4. Water + PA(i-21:0/a-21:0) => DG(i-21:0/a-21:0/0:0) + Phosphate; enzyme: Phosphatidate phosphatase LPIN1 (LPIN1)
5. DG(i-21:0/a-21:0/0:0) + Decanoyl-CoA => Coenzyme A + TG(i-21:0/a-21:0/10:0); enzyme: Diacylglycerol O-acyltransferase 1 (DGAT1)

Linked pathways:
Glycolysis via Dihydroxyacetone phosphate

References:
PMID 18238778, PMID 21873652, PMID 16214399, PMID 8944226, PMID 24549054, PMID 7772607, PMID 14702039, PMID 17974005